PWY-8279 in an organism or community that the file does not name
Subsystem of GCA_010120595.1 (dienerlab/2026_strain_course), a genome-scale metabolic model of an organism or community that the file does not name. It holds 82 reactions and 8 genes.

1. Butanoate:CoA ligase (AMP-forming) (rxn00873_c0), EC 6.2.1.2, 6.2.1.3
   ATP + CoA + Butyrate => PPi + H+ + AMP + Butyryl-CoA  (cytosol)
   KEGG R01176; MetaNetX MNXR106852

2. Palmitate:CoA ligase (AMP-forming) (rxn00947_c0), EC 6.2.1.2, 6.2.1.3
   ATP + CoA + Palmitate => PPi + H+ + AMP + Palmitoyl-CoA  (cytosol)
   KEGG R01280; MetaNetX MNXR99153

3. FACOAL140(ISO) (rxn05247_c0), EC 6.2.1.2, 6.2.1.3
   ATP + CoA + fa1 => PPi + AMP + fa1coa  (cytosol)

4. FACOAL150(anteiso) (rxn05248_c0), EC 6.2.1.2, 6.2.1.3
   ATP + CoA + fa4 => PPi + AMP + fa4coa  (cytosol)

5. FACOAL150(ISO) (rxn05249_c0), EC 6.2.1.2, 6.2.1.3
   ATP + CoA + fa3 => PPi + AMP + fa3coa  (cytosol)

6. FACOAL160(ISO) (rxn05250_c0), EC 6.2.1.2, 6.2.1.3
   ATP + CoA + fa6 => PPi + AMP + fa6coa  (cytosol)

7. FACOAL170(anteiso) (rxn05251_c0), EC 6.2.1.2, 6.2.1.3
   ATP + CoA + fa12 => PPi + AMP + fa12coa  (cytosol)

8. FACOAL170(ISO) (rxn05252_c0), EC 6.2.1.2, 6.2.1.3
   ATP + CoA + fa11 => PPi + AMP + fa11coa  (cytosol)

9. (3R)-3-Hydroxybutanoyl-[acyl-carrier-protein] hydro-lyase (rxn05329_c0), EC 4.2.1.59
   (R)-3-Hydroxybutanoyl-[acyl-carrier protein] => H2O + But-2-enoyl-[acyl-carrier protein]  (cytosol)
   Genes: CP038020_1_853
   KEGG R04428; MetaNetX MNXR94886

10. Butyryl-[acyl-carrier protein]:malonyl-CoA C-acyltransferase(decarboxylating, oxoacyl- and enoyl-reducing and thioester-hydrolysing) (rxn05353_c0), EC 1.3.1.10, 1.3.1.104, 1.3.1.39
   H+ + NADPH + But-2-enoyl-[acyl-carrier protein] => NADP + Butyryl-ACP  (cytosol)
   Genes: CP038020_1_848
   KEGG R04430; MetaNetX MNXR108884

11. butyryl-[acyl-carrier protein]:malonyl-[acyl-carrier-protein] C-acyltransferase (decarboxylating) (rxn05346_c0), EC 2.3.1.180
   H+ + Butyryl-ACP + Malonyl-acyl-carrierprotein- => CO2 + 3-Oxohexanoyl-[acp] + ACP  (cytosol)
   Genes: CP038020_1_1781 or CP038020_1_846 or CP038020_1_850 or CP038020_1_851
   KEGG R04952; MetaNetX MNXR109245

12. 3-hydroxyacyl-[acyl-carrier-protein] dehydratase (n-C4:0) (rxn07981_c0), EC 4.2.1.59
   (R)-3-Hydroxyacyl-[acyl-carrier protein] <=> H2O + But-2-enoyl-[acyl-carrier protein]  (cytosol)
   Genes: CP038020_1_853

13. (3R)-3-Hydroxybutanoyl-[acyl-carrier-protein] hydro-lyase (rxn05330_c0), EC 4.2.1.59
   D-3-Hydroxyhexanoyl-[acp] <=> H2O + (2E)-Hexenoyl-[acp]  (cytosol)
   Genes: CP038020_1_1781 or CP038020_1_850 or CP038020_1_853
   KEGG R04954; MetaNetX MNXR94887

14. Hexanoyl-[acyl-carrier protein]:oxoacyl- and enoyl-reducing and thioester-hydrolysing) (rxn05357_c0), EC 1.3.1.10, 1.3.1.104, 1.3.1.39
   H+ + NADPH + (2E)-Hexenoyl-[acp] => NADP + Hexanoyl-ACP  (cytosol)
   Genes: CP038020_1_1781 or CP038020_1_848
   KEGG R04956; MetaNetX MNXR109247

15. hexanoyl-[acyl-carrier protein]:malonyl-[acyl-carrier-protein] C-acyltransferase (decarboxylating) (rxn05350_c0), EC 2.3.1.180
   H+ + Hexanoyl-ACP + Malonyl-acyl-carrierprotein- => CO2 + 3-oxooctanoyl-acp + ACP  (cytosol)
   Genes: CP038020_1_1781 or CP038020_1_846 or CP038020_1_850 or CP038020_1_851
   KEGG R04957; MetaNetX MNXR109248

16. (3R)-3-Hydroxypalmitoyl-[acyl-carrier-protein] hydro-lyase (rxn05332_c0), EC 4.2.1.59
   R-3-hydroxypalmitoyl-acyl-carrierprotein- <=> H2O + (2E)-Hexadecenoyl-[acp]  (cytosol)
   Genes: CP038020_1_1781 or CP038020_1_850 or CP038020_1_853
   KEGG R04544; MetaNetX MNXR94881

17. Hexadecanoyl-[acyl-carrier protein:malonyl-CoA C-acyltransferase(decarboxylating, oxoacyl- and enoyl-reducing and thioester-hydrolysing) (rxn05354_c0), EC 1.3.1.10, 1.3.1.104, 1.3.1.39
   H+ + NADPH + (2E)-Hexadecenoyl-[acp] => NADP + hexadecanoyl-acp  (cytosol)
   Genes: CP038020_1_1781 or CP038020_1_848
   KEGG R04970; MetaNetX MNXR109259

18. trans hexadecenoyl-[acp] reductase (NADPH, B-specific) (rxn08393_c0), EC 1.3.1.10, 1.3.1.104, 1.3.1.39
   H+ + NADPH + (2E)-Hexadecenoyl-[acp] <=> NADP + Palmitoyl-ACP  (cytosol)
   Genes: CP038020_1_848

19. 3-oxoacyl-[acyl-carrier-protein] synthase (n-C18:0) (rxn08001_c0), EC 2.3.1.179, 2.3.1.41
   H+ + Malonyl-acyl-carrierprotein- + Palmitoyl-ACP => CO2 + ACP + 3-Oxooctadecanoyl-[acyl-carrier protein]  (cytosol)
   Genes: CP038020_1_851

20. (3R)-3-Hydroxybutanoyl-[acyl-carrier-protein] hydro-lyase (rxn05333_c0), EC 4.2.1.59
   (R)-3-Hydroxydecanoyl-[acyl-carrier protein] <=> H2O + (2E)-Decenoyl-[acp]  (cytosol)
   Genes: CP038020_1_1781 or CP038020_1_850 or CP038020_1_853
   KEGG R04535; MetaNetX MNXR94876

21. Decanoyl-[acyl-carrier protein]:malonyl-CoA C-acyltransferase(decarboxylating, oxoacyl- and enoyl-reducing and thioester-hydrolysing) (rxn05356_c0), EC 1.3.1.10, 1.3.1.104, 1.3.1.39
   H+ + NADPH + (2E)-Decenoyl-[acp] => NADP + Decanoyl-ACP  (cytosol)
   Genes: CP038020_1_1781 or CP038020_1_848
   KEGG R04962; MetaNetX MNXR109253

22. Decanoyl-[acyl-carrier protein]:malonyl-[acyl-carrier-protein] C-acyltransferase (decarboxylating) (rxn05348_c0), EC 2.3.1.180
   H+ + Decanoyl-ACP + Malonyl-acyl-carrierprotein- => CO2 + 3-oxododecanoyl-acp + ACP  (cytosol)
   Genes: CP038020_1_1781 or CP038020_1_846 or CP038020_1_850 or CP038020_1_851
   KEGG R04963; MetaNetX MNXR109254

23. fatty-acyl-ACP hydrolase (rxn08433_c0), EC 3.1.2.14
   H2O + Decanoyl-ACP => H+ + ACP + Decanoate  (cytosol)
   KEGG R08158; MetaNetX MNXR111735

24. fatty-acid--CoA ligase (decanoate), peroxisomal (rxn09453_c0), EC 6.2.1.2, 6.2.1.3
   ATP + CoA + Decanoate => PPi + H+ + AMP + Decanoyl-CoA  (cytosol)
   MetaNetX MNXR118203

25. (3R)-3-Hydroxybutanoyl-[acyl-carrier-protein] hydro-lyase (rxn05334_c0), EC 4.2.1.59
   (R)-3-Hydroxyoctanoyl-[acyl-carrier protein] => H2O + (2E)-Octenoyl-[acp]  (cytosol)
   Genes: CP038020_1_1781 or CP038020_1_850 or CP038020_1_853
   KEGG R04537; MetaNetX MNXR94888

26. Octanoyl-[acyl-carrier protein]:malonyl-CoA C-acyltransferase(decarboxylating, oxoacyl- and enoyl-reducing and thioester-hydrolysing) (rxn05352_c0), EC 1.3.1.10, 1.3.1.104, 1.3.1.39
   H+ + NADPH + (2E)-Octenoyl-[acp] => NADP + Octanoyl-ACP  (cytosol)
   Genes: CP038020_1_1781 or CP038020_1_848
   KEGG R04959; MetaNetX MNXR109250

27. Octanoyl-[acyl-carrier protein]:malonyl-[acyl-carrier-protein] C-acyltransferase (decarboxylating) (rxn05343_c0), EC 2.3.1.180
   H+ + Octanoyl-ACP + Malonyl-acyl-carrierprotein- => CO2 + 3-oxodecanoyl-acp + ACP  (cytosol)
   Genes: CP038020_1_1781 or CP038020_1_846 or CP038020_1_850 or CP038020_1_851
   KEGG R04960; MetaNetX MNXR109251

28. fatty-acyl-ACP hydrolase (rxn08438_c0), EC 3.1.2.14
   H2O + Octanoyl-ACP => H+ + ACP + octanoate  (cytosol)
   KEGG R08157; MetaNetX MNXR111734

29. octanoyl-CoA ligase (rxn09444_c0), EC 6.2.1.2, 6.2.1.3
   ATP + CoA + octanoate => PPi + H+ + AMP + Octanoyl-CoA  (cytosol)
   MetaNetX MNXR99205

30. (3R)-3-Hydroxypalmitoyl-[acyl-carrier-protein] hydro-lyase (rxn05335_c0), EC 4.2.1.59
   HMA <=> H2O + (2E)-Tetradecenoyl-[acp]  (cytosol)
   Genes: CP038020_1_1781 or CP038020_1_850 or CP038020_1_853
   KEGG R04568; MetaNetX MNXR94879

31. Tetradecanoyl-[acyl-carrier protein]:malonyl-CoA C-acyltransferase(decarboxylating, oxoacyl- and enoyl-reducing and thioester-hydrolysing) (rxn05351_c0), EC 1.3.1.10, 1.3.1.104, 1.3.1.39
   H+ + NADPH + (2E)-Tetradecenoyl-[acp] => NADP + Myristoyl-ACP  (cytosol)
   Genes: CP038020_1_1781 or CP038020_1_848
   KEGG R04967; MetaNetX MNXR109256

32. Tetradecanoyl-[acyl-carrier protein]:malonyl-[acyl-carrier-protein] C-acyltransferase (decarboxylating) (rxn05344_c0), EC 2.3.1.180
   H+ + Myristoyl-ACP + Malonyl-acyl-carrierprotein- => CO2 + 3-oxohexadecanoyl-acp + ACP  (cytosol)
   Genes: CP038020_1_1781 or CP038020_1_846 or CP038020_1_850 or CP038020_1_851
   KEGG R04968; MetaNetX MNXR109257

33. fatty-acyl-ACP hydrolase (rxn08434_c0), EC 3.1.2.14
   H2O + Myristoyl-ACP => H+ + ACP + Myristic acid  (cytosol)
   KEGG R08159; MetaNetX MNXR111736

34. acyl-coenzyme A ligase (rxn05736_c0), EC 6.2.1.2, 6.2.1.3
   ATP + CoA + Myristic acid => PPi + H+ + AMP + Myristoyl-CoA  (cytosol)

35. Acyl-[acyl-carrier-protein]:malonyl-[acyl-carrier-protein] C-acyltransferase (decarboxylating) (rxn05347_c0), EC 2.3.1.180
   H+ + Malonyl-acyl-carrierprotein- + Acetyl-ACP => CO2 + Acetoacetyl-ACP + ACP  (cytosol)
   Genes: CP038020_1_1781 or CP038020_1_846 or CP038020_1_850 or CP038020_1_851
   KEGG R04355; MetaNetX MNXR100912

36. Dodecanoyl-[acyl-carrier protein]: malonyl-CoA C-acyltransferase(decarboxylating, oxoacyl- and enoyl-reducing and thioester-hydrolysing) (rxn05355_c0), EC 1.3.1.10, 1.3.1.104, 1.3.1.39
   H+ + NADPH + (2E)-Dodecenoyl-[acp] => NADP + Dodecanoyl-ACP  (cytosol)
   Genes: CP038020_1_1781 or CP038020_1_848
   KEGG R04725; MetaNetX MNXR109081

37. dodecanoyl-[acyl-carrier-protein]:malonyl-[acyl-carrier-protein] C-acyltransferase (decarboxylating) (rxn05345_c0), EC 2.3.1.180
   H+ + Dodecanoyl-ACP + Malonyl-acyl-carrierprotein- => CO2 + 3-oxotetradecanoyl-acp + ACP  (cytosol)
   Genes: CP038020_1_1781 or CP038020_1_846 or CP038020_1_850 or CP038020_1_851
   KEGG R04726; MetaNetX MNXR109082

38. Dodecanoyl-[acyl-carrier-protein] hydrolase (rxn06556_c0), EC 3.1.2.21
   H2O + Dodecanoyl-ACP => H+ + ACP + ddca  (cytosol)
   Genes: CP038020_1_1781 or CP038020_1_2140 or CP038020_1_269
   KEGG R04014; MetaNetX MNXR108591

39. acyl-coenzyme A ligase (rxn09452_c0), EC 6.2.1.2, 6.2.1.3
   ATP + CoA + ddca => PPi + H+ + AMP + Lauroyl-CoA  (cytosol)
   MetaNetX MNXR120051

40. Acyl-[acyl-carrier protein]:NADP+ oxidoreductase (A-specific) (rxn05995_c0), EC 1.3.1.10, 1.3.1.104, 1.3.1.39
   H+ + NADPH + trans-2,3-Dehydroacyl-[acyl-carrier protein] => NADP + Acyl-[acyl-carrier protein]  (cytosol)
   Genes: CP038020_1_848
   KEGG R01404; MetaNetX MNXR106971

41. (3R)-3-Hydroxypalmitoyl-[acyl-carrier protein] hydro-lyase (rxn06698_c0), EC 4.2.1.59
   R-3-hydroxypalmitoyl-acyl-carrierprotein- <=> H2O + 2-Hexadecenoyl-[acyl-carrier protein]  (cytosol)
   Genes: CP038020_1_853

42. 3-hydroxyacyl-[acyl-carrier-protein] dehydratase (n-C12:1) (rxn07976_c0), EC 4.2.1.59
   (R)-3-hydroxy-cis-dodec-5-enoyl-[acyl-carrier protein] => H2O + trans-3-cis-5-dodecenoyl-[acyl-carrier protein]  (cytosol)
   Genes: CP038020_1_853

43. enoyl-[acyl-carrier-protein] reductase (NADPH) (n-C12:1) (rxn08387_c0), EC 1.3.1.10, 1.3.1.104, 1.3.1.39
   H+ + NADPH + trans-3-cis-5-dodecenoyl-[acyl-carrier protein] <=> NADP + cis-dodec-5-enoyl-[acyl-carrier protein]  (cytosol)
   Genes: CP038020_1_848

44. 3-oxoacyl-[acyl-carrier-protein] synthase (n-C14:1) (rxn07998_c0), EC 2.3.1.179, 2.3.1.41
   H+ + Malonyl-acyl-carrierprotein- + cis-dodec-5-enoyl-[acyl-carrier protein] => CO2 + ACP + 3-oxo-cis-myristol-7-eoyl-[acyl-carrier protein]  (cytosol)
   Genes: CP038020_1_851

45. 3-hydroxyacyl-[acyl-carrier-protein] dehydratase (n-C14:1) (rxn07977_c0), EC 4.2.1.59
   (R)-3-hydroxy-cis-myristol-7-eoyl-[acyl-carrier protein] => H2O + trans-3-cis-7-myristoleoyl-[acyl-carrier protein]  (cytosol)
   Genes: CP038020_1_853

46. enoyl-[acyl-carrier-protein] reductase (NADPH) (n-C14:1) (rxn08391_c0), EC 1.3.1.10, 1.3.1.104, 1.3.1.39
   H+ + NADPH + trans-3-cis-7-myristoleoyl-[acyl-carrier protein] <=> NADP + Tetradecenoyl-ACP  (cytosol)
   Genes: CP038020_1_848

47. 3-oxoacyl-[acyl-carrier-protein] synthase (n-C16:1) (rxn08000_c0), EC 2.3.1.179, 2.3.1.41
   H+ + Malonyl-acyl-carrierprotein- + Tetradecenoyl-ACP => CO2 + ACP + 3-oxo-cis-palm-9-eoyl-[acyl-carrier protein]  (cytosol)
   Genes: CP038020_1_851

48. 3-hydroxyacyl-[acyl-carrier-protein] dehydratase (n-C16:1) (rxn07978_c0), EC 4.2.1.59
   (R)-3-hydroxy-cis-palm-9-eoyl-[acyl-carrier protein] => H2O + trans-3-cis-9-palmitoleoyl-[acyl-carrier protein]  (cytosol)
   Genes: CP038020_1_853

49. enoyl-[acyl-carrier-protein] reductase (NADPH) (n-C16:1) (rxn08395_c0), EC 1.3.1.10, 1.3.1.104, 1.3.1.39
   H+ + NADPH + trans-3-cis-9-palmitoleoyl-[acyl-carrier protein] <=> NADP + Hexadecenoyl-ACP  (cytosol)
   Genes: CP038020_1_848

50. 3-oxoacyl-[acyl-carrier-protein] synthase (n-C18:1) (rxn08002_c0), EC 2.3.1.179, 2.3.1.41
   H+ + Malonyl-acyl-carrierprotein- + Hexadecenoyl-ACP => CO2 + ACP + 3-oxo-cis-vacc-11-enoyl-[acyl-carrier protein]  (cytosol)
   Genes: CP038020_1_851

51. 3-hydroxyacyl-[acyl-carrier-protein] dehydratase (n-C18:0) (rxn07979_c0), EC 4.2.1.59
   R-3-Hydroxyoctadecanoyl-acyl-carrierprotein- => H2O + trans-octadec-2-enoyl-[acyl-carrier protein]  (cytosol)
   Genes: CP038020_1_853
   KEGG R07764; MetaNetX MNXR94883

52. 3-hydroxyacyl-[acyl-carrier-protein] dehydratase (n-C18:1) (rxn07980_c0), EC 4.2.1.59
   (R)-3-hydroxy-cis-vacc-11-enoyl-[acyl-carrier protein] => H2O + trans-3-cis-11-vacceoyl-[acyl-carrier protein]  (cytosol)
   Genes: CP038020_1_853

53. enoyl-[acyl-carrier-protein] reductase (NADPH) (n-C18:1) (rxn08399_c0), EC 1.3.1.10, 1.3.1.104, 1.3.1.39
   H+ + NADPH + trans-3-cis-11-vacceoyl-[acyl-carrier protein] <=> NADP + Octadecenoyl-ACP  (cytosol)
   Genes: CP038020_1_848

54. 3-oxoacyl-[acyl-carrier-protein] synthase (n-C12:1) (rxn07997_c0), EC 2.3.1.179, 2.3.1.41
   H+ + Malonyl-acyl-carrierprotein- + cis-dec-3-enoyl-[acyl-carrier protein] => CO2 + ACP + 3-oxo-cis-dodec-5-enoyl-[acyl-carrier protein]  (cytosol)
   Genes: CP038020_1_851

55. fatty-acid-CoA ligase (decanoate transport via vectoral Co-A coupling) (rxn08448_c0), EC 6.2.1.2, 6.2.1.3
   ATP [cytosol] + CoA [cytosol] + H+ [extracellular space] + Decanoate [extracellular space] => PPi [cytosol] + 2 H+ [cytosol] + AMP [cytosol] + Decanoyl-CoA [cytosol]

56. fatty-acid-CoA ligase (dodecanoate transport via vectoral Co-A coupling) (rxn08449_c0), EC 6.2.1.2, 6.2.1.3
   ATP [cytosol] + CoA [cytosol] + H+ [extracellular space] + ddca [extracellular space] => PPi [cytosol] + 2 H+ [cytosol] + AMP [cytosol] + Lauroyl-CoA [cytosol]

57. fatty-acid-CoA ligase (tetradecanoate transport via vectoral Co-A coupling) (rxn08450_c0), EC 6.2.1.2, 6.2.1.3
   ATP [cytosol] + CoA [cytosol] + H+ [extracellular space] + Myristic acid [extracellular space] => PPi [cytosol] + 2 H+ [cytosol] + AMP [cytosol] + Myristoyl-CoA [cytosol]

58. fatty-acid-CoA ligase (tetradecenoate transport via vectoral Co-A coupling) (rxn08451_c0), EC 6.2.1.2, 6.2.1.3
   ATP [cytosol] + CoA [cytosol] + H+ [extracellular space] + tetradecenoate [extracellular space] => PPi [cytosol] + H+ [cytosol] + AMP [cytosol] + Tetradecenoyl-CoA [cytosol]

59. fatty-acid-CoA ligase (hexadecanoate transport via vectoral Co-A coupling) (rxn08452_c0), EC 6.2.1.2, 6.2.1.3
   ATP [cytosol] + CoA [cytosol] + H+ [extracellular space] + Palmitate [extracellular space] => PPi [cytosol] + 2 H+ [cytosol] + AMP [cytosol] + Palmitoyl-CoA [cytosol]

60. fatty-acid-CoA ligase (hexadecenoate transport via vectoral Co-A coupling) (rxn08453_c0), EC 6.2.1.2, 6.2.1.3
   ATP [cytosol] + CoA [cytosol] + H+ [extracellular space] + hexadecenoate [extracellular space] => PPi [cytosol] + H+ [cytosol] + AMP [cytosol] + Hexadecenoyl-CoA [cytosol]

61. fatty-acid-CoA ligase (octadecanoate transport via vectoral Co-A coupling) (rxn08454_c0), EC 6.2.1.2, 6.2.1.3
   ATP [cytosol] + CoA [cytosol] + H+ [extracellular space] + ocdca [extracellular space] => PPi [cytosol] + 2 H+ [cytosol] + AMP [cytosol] + strcoa [cytosol]

62. fatty-acid-CoA ligase (octadecenoate transport via vectoral Co-A coupling) (rxn08455_c0), EC 6.2.1.2, 6.2.1.3
   ATP [cytosol] + CoA [cytosol] + H+ [extracellular space] + octadecenoate [extracellular space] => PPi [cytosol] + H+ [cytosol] + AMP [cytosol] + Octadecenoyl-CoA [cytosol]

63. fatty-acid-CoA ligase (hexanoate transport via vectoral Co-A coupling) (rxn08456_c0), EC 6.2.1.2, 6.2.1.3
   ATP [cytosol] + CoA [cytosol] + H+ [extracellular space] + Hexanoate [extracellular space] => PPi [cytosol] + 2 H+ [cytosol] + AMP [cytosol] + Hexanoyl-CoA [cytosol]

64. fatty-acid-CoA ligase (octanoate transport via vectoral Co-A coupling) (rxn08457_c0), EC 6.2.1.2, 6.2.1.3
   ATP [cytosol] + CoA [cytosol] + H+ [extracellular space] + octanoate [extracellular space] => PPi [cytosol] + 2 H+ [cytosol] + AMP [cytosol] + Octanoyl-CoA [cytosol]

65. fatty-acid--CoA ligase (octadecynoate) (rxn09447_c0), EC 6.2.1.2, 6.2.1.3
   ATP + CoA + octadecynoate => PPi + AMP + Octadecynoyl-CoA  (cytosol)

66. fatty-acyl-ACP hydrolase (rxn09456_c0), EC 3.1.2.14
   H2O + Octadecanoyl-ACP => H+ + ACP + ocdca  (cytosol)

67. acyl-coenzyme A ligase (rxn09449_c0), EC 6.2.1.2, 6.2.1.3
   ATP + CoA + ocdca => PPi + H+ + AMP + strcoa  (cytosol)
   MetaNetX MNXR99164

68. fatty-acid--CoA ligase (Iso-C16:1) (rxn10019_c0), EC 6.2.1.2, 6.2.1.3
   ATP + CoA + Fatty acid (Iso-C16:1) <=> PPi + H+ + AMP + Iso-C16:1 CoA  (cytosol)

69. fatty-acid--CoA ligase (anteiso-C17:1) (rxn10020_c0), EC 6.2.1.2, 6.2.1.3
   ATP + CoA + Fatty acid (Anteiso-C17:1) <=> PPi + H+ + AMP + Anteiso-C17:1 CoA  (cytosol)

70. fatty-acid--CoA ligase (Iso-C17:1) (rxn10021_c0), EC 6.2.1.2, 6.2.1.3
   ATP + CoA + Fatty acid (Iso-C17:1) <=> PPi + H+ + AMP + Iso-C17:1 CoA  (cytosol)

71. fatty-acid--CoA ligase (Iso-C14:0) (rxn10404_c0), EC 6.2.1.2, 6.2.1.3
   ATP + CoA + fa1 => PPi + AMP + Iso-C14:0 CoA  (cytosol)

72. fatty-acid--CoA ligase (anteiso-C15:0) (rxn10405_c0), EC 6.2.1.2, 6.2.1.3
   ATP + CoA + fa4 => PPi + AMP + Anteiso-C15:0 CoA  (cytosol)

73. fatty-acid--CoA ligase (Iso-C15:0) (rxn10406_c0), EC 6.2.1.2, 6.2.1.3
   ATP + CoA + fa3 => PPi + AMP + Iso-C15:0 CoA  (cytosol)

74. fatty-acid--CoA ligase (Iso-C16:0) (rxn10407_c0), EC 6.2.1.2, 6.2.1.3
   ATP + CoA + fa6 => PPi + AMP + Iso-C16:0 CoA  (cytosol)

75. fatty-acid--CoA ligase (Iso-C17:0) (rxn10409_c0), EC 6.2.1.2, 6.2.1.3
   ATP + CoA + fa11 => PPi + AMP + Iso-C17:0 CoA  (cytosol)

76. acyl coa transferase (c18:1(c9)) (rxn12282_c0), EC 6.2.1.2, 6.2.1.3
   ATP + CoA + Oleate => PPi + H+ + AMP + cis-octadec-9-enoyl-coa  (cytosol)
   MetaNetX MNXR122919

77. b-ketoacyl synthetase (Iso-C14:0) (rxn13667_c0), EC 2.3.1.179, 2.3.1.41
   12 H+ + 8 NADPH + 4 Malonyl-acyl-carrierprotein- + Iso-C6:0 ACP => 4 H2O + 4 CO2 + 8 NADP + 4 ACP + Iso-C14:0 ACP  (cytosol)
   Genes: CP038020_1_851

78. b-ketoacyl synthetase (Iso-C15:0) (rxn13668_c0), EC 2.3.1.179, 2.3.1.41
   12 H+ + 8 NADPH + 4 Malonyl-acyl-carrierprotein- + Iso-C7:0 ACP => 4 H2O + 4 CO2 + 8 NADP + 4 ACP + iso-C15:0 ACP  (cytosol)
   Genes: CP038020_1_851

79. b-ketoacyl synthetase (C15:0) (rxn13669_c0), EC 2.3.1.179, 2.3.1.41
   15 H+ + 10 NADPH + 5 Malonyl-acyl-carrierprotein- + Fatty Acid (n-C5:0 ACP) => 5 H2O + 5 CO2 + 10 NADP + 5 ACP + pentadecanoyl-ACP (n-C15:0ACP)  (cytosol)
   Genes: CP038020_1_851

80. b-ketoacyl synthetase (Iso-C16:0) (rxn13671_c0), EC 2.3.1.179, 2.3.1.41
   15 H+ + 10 NADPH + 5 Malonyl-acyl-carrierprotein- + Iso-C6:0 ACP => 5 H2O + 5 CO2 + 10 NADP + 5 ACP + Iso-C16:0 ACP  (cytosol)
   Genes: CP038020_1_851

81. b-ketoacyl synthetase (C17:0) (rxn13673_c0), EC 2.3.1.179, 2.3.1.41
   18 H+ + 12 NADPH + 6 Malonyl-acyl-carrierprotein- + Fatty Acid (n-C5:0 ACP) => 6 H2O + 6 CO2 + 12 NADP + 6 ACP + heptadecanoyl-ACP (n-C17:0ACP)  (cytosol)
   Genes: CP038020_1_851

82. RXN-9548 (rxn34724_c0), EC 3.1.2.14
   H2O + Stearoyl-[acyl-carrier protein] => H+ + ACP + ocdca  (cytosol)